AGORA2 Bacillus thuringiensis serovar huazhongensis BGSC 4BD1: Fructose and mannose metabolism
Organism: Bacillus thuringiensis serovar huazhongensis BGSC 4BD1
5 reactions and 5 genes.

reaction | equation | compartment | EC | gene rule | PMID
D-Fructose 1-Phosphate D-Glyceraldehyde-3-Phosphate-Lyase | D-Fructose 1-phosphate ⇌ Dihydroxyacetone phosphate + D-Glyceraldehyde | cytosol | 4.1.2.13 | BTHUR0011_RS25880 | -
Hexokinase (D-Fructose:ATP) | ATP + D-Fructose → ADP + D-Fructose 6-phosphate + H+ | cytosol | 2.7.1.1, 2.7.1.4 | BTHUR0011_RS03505 | -
Mannose-6-Phosphate Isomerase | D-Mannose 6-phosphate ⇌ D-Fructose 6-phosphate | cytosol | 5.3.1.8 | BTHUR0011_RS15590 or BTHUR0011_RS13475 | -
mannose-1-phosphate guanylyltransferase | GTP + H+ + D-Mannose 1-phosphate → GDP-alpha-D-mannose(2-) + Diphosphate | cytosol | 2.7.7.13 | BTHUR0011_RS20345 | -
Phosphomannomutase | D-Mannose 1-phosphate ⇌ D-Mannose 6-phosphate | cytosol | 5.4.2.8 | BTHUR0011_RS20345 | -

Genes: BTHUR0011_RS25880, BTHUR0011_RS03505, BTHUR0011_RS20345, BTHUR0011_RS15590, BTHUR0011_RS13475